# De Novo Triacylglycerol Biosynthesis TG(20:1(11Z)/20:1(11Z)/22:2(13Z,16Z)) (SMP0076344, PW077360)

Organism: Bos taurus
Category: Metabolic
Propagated by homology from PW023621

## Reactions and transport
1. NADH + Dihydroxyacetone phosphate + Hydrogen Ion => NAD + Glycerol 3-phosphate; catalysed by Glycerol-3-phosphate dehydrogenase [NAD(+)], cytoplasmic (GPD1)
2. Gondoyl-CoA + Glycerol 3-phosphate => Coenzyme A + LPA(20:1(11Z)/0:0); catalysed by Dihydroxyacetone phosphate acyltransferase (GNPAT)
3. Transport: LPA(20:1(11Z)/0:0) [Mitochondrial Outer Membrane] => LPA(20:1(11Z)/0:0) [Endoplasmic Reticulum Membrane]
4. Gondoyl-CoA + LPA(20:1(11Z)/0:0) => Coenzyme A + PA(20:1(11Z)/20:1(11Z)); catalysed by 1-acyl-sn-glycerol-3-phosphate acyltransferase alpha (AGPAT1)
5. Water + PA(20:1(11Z)/20:1(11Z)) => Phosphate + DG(20:1(11Z)/20:1(11Z)/0:0); catalysed by Lipin 1 (LPIN1)
6. Docosadienoyl-CoA + DG(20:1(11Z)/20:1(11Z)/0:0) => Coenzyme A + TG(20:1(11Z)/20:1(11Z)/22:2(13Z,16Z)); catalysed by Diacylglycerol O-acyltransferase 1 (DGAT1)

## Linked pathways
Glycolysis via Dihydroxyacetone phosphate

## Proteins
Glycerol-3-phosphate dehydrogenase [NAD(+)], cytoplasmic (GPD1, Q5EA88); Dihydroxyacetone phosphate acyltransferase (GNPAT, A4IF87); Lipin 1 (LPIN1, E1BPE8); Diacylglycerol O-acyltransferase 1 (DGAT1, Q8MK44); 1-acyl-sn-glycerol-3-phosphate acyltransferase alpha (AGPAT1, Q95JH2)

## Metabolites
Coenzyme A; DG(20:1(11Z)/20:1(11Z)/0:0); Dihydroxyacetone phosphate; Docosadienoyl-CoA; Glycerol 3-phosphate; Gondoyl-CoA; Hydrogen Ion; LPA(20:1(11Z)/0:0); NAD; NADH; PA(20:1(11Z)/20:1(11Z)); Phosphate; TG(20:1(11Z)/20:1(11Z)/22:2(13Z,16Z)); Water

## Description
A triglyceride (TG, triacylglycerol, TAG, or triacylglyceride) is an ester derived from glycerol and three fatty acids. Triglycerides are the main constituents of body fat in humans and other animals, as well as vegetable fat. They are also present in the blood to enable the bidirectional transference of adipose fat and blood glucose from the liver, and are a major component of human skin oils (Wikipedia). De novo biosynthesis of triglycerides is also known as the phosphatidic acid pathway, and it is mainly associated with the liver and adipose tissue. All membrane-localized enzymes are coloured dark green in the image. First, dihydroxyacetone phosphate (or glycerone phosphate) from glycolysis is used by the cytosolic enzyme glycerol-3-phosphate dehydrogenase [NAD(+)] to synthesize sn-glycerol 3-phosphate. Second, the mitochondrial outer membrane enzyme glycerol-3-phosphate acyltransferase esterifies an acyl-group to the sn-1 position of sn-glycerol 3-phosphate to form 1-acyl-sn-glycerol 3-phosphate (lysophosphatidic acid or LPA). The next three steps are localized to the endoplasmic reticulum membrane. The enzyme 1-acyl-sn-glycerol-3-phosphate acyltransferase converts LPA into phosphatidic acid (1,2-diacyl-sn-glycerol 3-phosphate) by esterifying an acyl-group to the sn-2 position of the glycerol backbone. Next, magnesium-dependent phosphatidate phosphatase catalyzes the conversion of phosphatidic acid into diacylglycerol. Last, the enzyme diacylglycerol O-acyltransferase synthesizes triacylglycerol from diacylglycerol and a fatty acyl-CoA.